Cell Envelope Biosynthesis in an organism or community that the file does not name
Subsystem of SRR9222281.asm1 (Gibbons-Lab/2021_microbiome_course_data), a genome-scale metabolic model of an organism or community that the file does not name. It holds 53 reactions and 56 genes.
The model file names no subsystems; reactions are grouped by the subsystem or pathway that their identifiers have in BiGG, VMH, KEGG or MetaCyc, so a group may be only a fragment of its pathway.

- (R)-3-Hydroxyoctanoyl-[acyl-carrier protein] => H2O + Trans-Oct-2-enoyl-[acyl-carrier protein] in the cytosol. 3-hydroxyacyl-[acyl-carrier-protein] dehydratase (n-C8:0) (EC 2.3.1.-, 2.3.1.85, 2.3.1.86, 4.2.1.58, 4.2.1.59, 4.2.1.61), encoded by k141_1585_202 or k141_2152_114.
- H+ + Nicotinamide adenine dinucleotide - reduced + Trans-Oct-2-enoyl-[acyl-carrier protein] => Nicotinamide adenine dinucleotide + Octanoyl-ACP (n-C8:0ACP) in the cytosol. Enoyl-[acyl-carrier-protein] reductase (NADH) (n-C8:0) (EC 2.3.1.-), encoded by k141_1725_2 or k141_233_39.
- H2O + Octanoyl-ACP (n-C8:0ACP) => Acyl carrier protein + H+ + Octanoate (n-C8:0) in the cytosol. Fatty-acyl-ACP hydrolase (EC 3.1.2.21), encoded by k141_1125_90.
- Acyl carrier protein + ATP + Tetradecenoate (n-C14:1) => AMP + Diphosphate + Cis-tetradec-7-enoyl-[acyl-carrier protein] (n-C14:1) in the cytosol. Acyl-[acyl-carrier-protein] synthetase  (n-C14:1) (EC 6.2.1.20), encoded by k141_1483_166 or k141_2165_2 or (k141_1483_166 and k141_2029_2).
- H2O + Cis-tetradec-7-enoyl-[acyl-carrier protein] (n-C14:1) => Acyl carrier protein + H+ + Tetradecenoate (n-C14:1) in the cytosol. Fatty-acyl-ACP hydrolase (EC 3.1.2.14), encoded by k141_1125_90 or k141_2288_367.
- Acyl carrier protein + ATP + Hexadecenoate (n-C16:1) => AMP + Cis-hexadec-9-enoyl-[acyl-carrier protein] (n-C16:1) + Diphosphate in the cytosol. Acyl-[acyl-carrier-protein] synthetase  (n-C16:1), encoded by k141_1483_166 or k141_2165_2 or (k141_1483_166 and k141_2029_2).
- H2O + Cis-hexadec-9-enoyl-[acyl-carrier protein] (n-C16:1) => Acyl carrier protein + H+ + Hexadecenoate (n-C16:1) in the cytosol. Fatty-acyl-ACP hydrolase (EC 3.1.2.14), encoded by k141_1125_90 or k141_2288_367.
- Acyl carrier protein + ATP + Dodecanoate (n-C12:0) => AMP + Dodecanoyl-ACP (n-C12:0ACP) + Diphosphate in the cytosol. Acyl-[acyl-carrier-protein] synthetase  (n-C12:0) (EC 6.2.1.), encoded by k141_1483_166 or k141_2165_2 or (k141_1483_166 and k141_2029_2).
- Dodecanoyl-ACP (n-C12:0ACP) + H2O => Acyl carrier protein + Dodecanoate (n-C12:0) + H+ in the cytosol. Fatty-acyl-ACP hydrolase (EC 3.1.2.21), encoded by k141_1125_90 or k141_2288_367.
- Acyl carrier protein + ATP + Octanoate (n-C8:0) => AMP + Octanoyl-ACP (n-C8:0ACP) + Diphosphate in the cytosol. Acyl-[acyl-carrier-protein] synthetase  (n-C8:0) (EC 6.2.1.), encoded by k141_1483_166 or k141_2165_2 or (k141_1483_166 and k141_2029_2).
- H+ + Nicotinamide adenine dinucleotide phosphate - reduced + Trans-Oct-2-enoyl-[acyl-carrier protein] => Nicotinamide adenine dinucleotide phosphate + Octanoyl-ACP (n-C8:0ACP) in the cytosol. Enoyl-[acyl-carrier-protein] reductase (NADPH) (n-C8:0) (EC 2.3.1.86), encoded by k141_233_39.
- 2 D-Alanine + ATP <=> ADP + D-Alanyl-D-alanine + H+ + Phosphate in the cytosol. D-alanine-D-alanine ligase (reversible) (EC 6.3.2.4), encoded by k141_1125_113 or k141_1585_118.
- D-Alanyl-D-alanine + ATP + UDP-N-acetylmuramoyl-L-alanyl-D-gamma-glutamyl-meso-2,6-diaminopimelate => ADP + H+ + Phosphate + UDP-N-acetylmuramoyl-L-alanyl-D-glutamyl-meso-2,6-diaminopimeloyl-D-alanyl-D-alanine in the cytosol. UDP-N-acetylmuramoyl-L-alanyl-D-glutamyl-meso-2,6-diaminopimeloyl-D-alanyl-D-alanine synthetase (EC 6.3.2.10), encoded by k141_1585_112 or k141_753_1.
- Undecaprenyl phosphate + UDP-N-acetylmuramoyl-L-alanyl-D-glutamyl-meso-2,6-diaminopimeloyl-D-alanyl-D-alanine => Undecaprenyl-diphospho-N-acetylmuramoyl-L-alanyl-D-glutamyl-meso-2,6-diaminopimeloyl-D-alanyl-D-alanine + UMP in the cytosol. Phospho-N-acetylmuramoyl-pentapeptide-transferase (meso-2,6-diaminopimelate) (EC 2.7.8.13), encoded by k141_1585_113.
- UDP-N-acetyl-D-glucosamine + Undecaprenyl-diphospho-N-acetylmuramoyl-L-alanyl-D-glutamyl-meso-2,6-diaminopimeloyl-D-alanyl-D-alanine => H+ + Undecaprenyl-diphospho-N-acetylmuramoyl-(N-acetylglucosamine)-L-ala-D-glu-meso-2,6-diaminopimeloyl-D-ala-D-ala + UDP in the cytosol. UDP-N-acetylglucosamine-N-acetylmuramyl-(pentapeptide)pyrophosphoryl-undecaprenol N-acetylglucosamine transferase (EC 2.4.1.227), encoded by k141_1585_116 or k141_2045_4.
- Ethanolamine => Acetaldehyde + Ammonium in the cytosol. Ethanolamine ammonia-lyase (EC 4.3.1.7), encoded by k141_2025_58 or (k141_2025_58 and k141_2025_59).
- ATP [cytosol] + Coenzyme A [cytosol] + Decanoate (n-C10:0) [periplasm] + H+ [periplasm] => AMP [cytosol] + Decanoyl-CoA (n-C10:0CoA) [cytosol] + H+ [cytosol] + Diphosphate [cytosol]. Fatty-acid-CoA ligase (decanoate transport via vectoral Co-A coupling), encoded by k141_126_3 or k141_1870_2 or k141_2025_213 or k141_2053_2 or k141_2288_194 or k141_2288_92.
- Decanoyl-CoA (n-C10:0CoA) + H2O => Coenzyme A + Decanoate (n-C10:0) + H+ in the cytosol. Fatty-acid-CoA thioesterase (decanoate) (EC 3.1.2.2), encoded by k141_1125_41.
- ATP [cytosol] + Coenzyme A [cytosol] + Dodecanoate (n-C12:0) [periplasm] + H+ [periplasm] => AMP [cytosol] + Dodecanoyl-CoA (n-C12:0CoA) [cytosol] + H+ [cytosol] + Diphosphate [cytosol]. Fatty-acid-CoA ligase (dodecanoate transport via vectoral Co-A coupling), encoded by k141_126_3 or k141_1870_2 or k141_2025_213 or k141_2053_2 or k141_2288_194 or k141_2288_92.
- Dodecanoyl-CoA (n-C12:0CoA) + H2O => Coenzyme A + Dodecanoate (n-C12:0) + H+ in the cytosol. Fatty-acid-CoA thioesterase (dodecanoate) (EC 3.1.2.2), encoded by k141_1125_41.
- ATP [cytosol] + Coenzyme A [cytosol] + H+ [periplasm] + Tetradecanoate (n-C14:0) [periplasm] => AMP [cytosol] + H+ [cytosol] + Diphosphate [cytosol] + Tetradecanoyl-CoA (n-C14:0CoA) [cytosol]. Fatty-acid-CoA ligase (tetradecanoate transport via vectoral Co-A coupling), encoded by k141_126_3 or k141_1870_2 or k141_2025_213 or k141_2053_2 or k141_2288_194 or k141_2288_92.
- H2O + Tetradecanoyl-CoA (n-C14:0CoA) => Coenzyme A + H+ + Tetradecanoate (n-C14:0) in the cytosol. Fatty-acid-CoA thioesterase (tetradecanoate) (EC 3.1.2.2), encoded by k141_1125_41.
- ATP [cytosol] + Coenzyme A [cytosol] + H+ [periplasm] + Tetradecenoate (n-C14:1) [periplasm] => AMP [cytosol] + H+ [cytosol] + Diphosphate [cytosol] + Tetradecenoyl-CoA (n-C14:1CoA) [cytosol]. Fatty-acid-CoA ligase (tetradecenoate transport via vectoral Co-A coupling), encoded by k141_126_3 or k141_1870_2 or k141_2025_213 or k141_2053_2 or k141_2288_194 or k141_2288_92.
- H2O + Tetradecenoyl-CoA (n-C14:1CoA) => Coenzyme A + H+ + Tetradecenoate (n-C14:1) in the cytosol. Fatty-acid-CoA thioesterase (tetradecenoate), encoded by k141_1125_41.
- ATP [cytosol] + Coenzyme A [cytosol] + H+ [periplasm] + Hexadecanoate (n-C16:0) [periplasm] => AMP [cytosol] + H+ [cytosol] + Palmitoyl-CoA (n-C16:0CoA) [cytosol] + Diphosphate [cytosol]. Fatty-acid-CoA ligase (hexadecanoate transport via vectoral Co-A coupling), encoded by k141_126_3 or k141_1870_2 or k141_2025_213 or k141_2053_2 or k141_2288_194 or k141_2288_92.
- H2O + Palmitoyl-CoA (n-C16:0CoA) => Coenzyme A + H+ + Hexadecanoate (n-C16:0) in the cytosol. Fatty-acid-CoA thioesterase (hexadecanoate) (EC 3.1.2.2, 3.1.2.22), encoded by k141_1125_41.
- ATP [cytosol] + Coenzyme A [cytosol] + H+ [periplasm] + Hexadecenoate (n-C16:1) [periplasm] => AMP [cytosol] + H+ [cytosol] + Hexadecenoyl-CoA (n-C16:1CoA) [cytosol] + Diphosphate [cytosol]. Fatty-acid-CoA ligase (hexadecenoate transport via vectoral Co-A coupling), encoded by k141_126_3 or k141_1870_2 or k141_2025_213 or k141_2053_2 or k141_2288_194 or k141_2288_92.
- H2O + Hexadecenoyl-CoA (n-C16:1CoA) => Coenzyme A + H+ + Hexadecenoate (n-C16:1) in the cytosol. Fatty-acid-CoA thioesterase (hexadecenoate), encoded by k141_1125_41.
- ATP [cytosol] + Coenzyme A [cytosol] + H+ [periplasm] + Octadecanoate (n-C18:0) [periplasm] => AMP [cytosol] + H+ [cytosol] + Diphosphate [cytosol] + Stearoyl-CoA (n-C18:0CoA) [cytosol]. Fatty-acid-CoA ligase (octadecanoate transport via vectoral Co-A coupling), encoded by k141_126_3 or k141_1870_2 or k141_2025_213 or k141_2053_2 or k141_2288_194 or k141_2288_92.
- H2O + Stearoyl-CoA (n-C18:0CoA) => Coenzyme A + H+ + Octadecanoate (n-C18:0) in the cytosol. Fatty-acid-CoA thioesterase (octadecanoate) (EC 3.1.2.2), encoded by k141_1125_41.
- ATP [cytosol] + Coenzyme A [cytosol] + H+ [periplasm] + Octadecenoate (n-C18:1) [periplasm] => AMP [cytosol] + H+ [cytosol] + Octadecenoyl-CoA (n-C18:1CoA) [cytosol] + Diphosphate [cytosol]. Fatty-acid-CoA ligase (octadecenoate transport via vectoral Co-A coupling), encoded by k141_126_3 or k141_1870_2 or k141_2025_213 or k141_2053_2 or k141_2288_194 or k141_2288_92.
- H2O + Octadecenoyl-CoA (n-C18:1CoA) => Coenzyme A + H+ + Octadecenoate (n-C18:1) in the cytosol. Fatty-acid-CoA thioesterase (octadecenoate), encoded by k141_1125_41.
- ATP [cytosol] + Coenzyme A [cytosol] + H+ [periplasm] + Hexanoate (n-C6:0) [periplasm] => AMP [cytosol] + H+ [cytosol] + Hexanoyl-CoA (n-C6:0CoA) [cytosol] + Diphosphate [cytosol]. Fatty-acid-CoA ligase (hexanoate transport via vectoral Co-A coupling), encoded by k141_126_3 or k141_1870_2 or k141_2025_213 or k141_2053_2 or k141_2288_194 or k141_2288_92.
- H2O + Hexanoyl-CoA (n-C6:0CoA) => Coenzyme A + H+ + Hexanoate (n-C6:0) in the cytosol. Fatty-acid-CoA thioesterase (hexanoate), encoded by k141_1125_41.
- ATP [cytosol] + Coenzyme A [cytosol] + H+ [periplasm] + Octanoate (n-C8:0) [periplasm] => AMP [cytosol] + H+ [cytosol] + Octanoyl-CoA (n-C8:0CoA) [cytosol] + Diphosphate [cytosol]. Fatty-acid-CoA ligase (octanoate transport via vectoral Co-A coupling), encoded by k141_126_3 or k141_1870_2 or k141_2025_213 or k141_2053_2 or k141_2288_194 or k141_2288_92.
- H2O + Octanoyl-CoA (n-C8:0CoA) => Coenzyme A + H+ + Octanoate (n-C8:0) in the cytosol. Fatty-acid-CoA thioesterase (octanoate), encoded by k141_1125_41.
- Acetyl-CoA + D-Glucosamine 1-phosphate => N-Acetyl-D-glucosamine 1-phosphate + Coenzyme A + H+ in the cytosol. Glucosamine-1-phosphate N-acetyltransferase (EC 2.3.1.157, 2.3.1.4), encoded by k141_115_64.
- N-Acetyl-D-glucosamine 1-phosphate + H+ + UTP => Diphosphate + UDP-N-acetyl-D-glucosamine in the cytosol. UDP-N-acetylglucosamine diphosphorylase (EC 2.7.7.23), encoded by k141_115_64.
- Phosphoenolpyruvate + UDP-N-acetyl-D-glucosamine => Phosphate + UDP-N-acetyl-3-O-(1-carboxyvinyl)-D-glucosamine in the cytosol. UDP-N-acetylglucosamine 1-carboxyvinyltransferase (EC 2.5.1.7), encoded by k141_481_174 or k141_816_4.
- H+ + Nicotinamide adenine dinucleotide phosphate - reduced + UDP-N-acetyl-3-O-(1-carboxyvinyl)-D-glucosamine => Nicotinamide adenine dinucleotide phosphate + UDP-N-acetylmuramate in the cytosol. UDP-N-acetylenolpyruvoylglucosamine reductase (EC 1.3.1.98), encoded by k141_1644_1 or k141_2383_1 or k141_744_33.
- L-Alanine + ATP + UDP-N-acetylmuramate => ADP + H+ + Phosphate + UDP-N-acetylmuramoyl-L-alanine in the cytosol. UDP-N-acetylmuramoyl-L-alanine synthetase (EC 6.3.2.8), encoded by k141_1585_117 or k141_2045_3 or k141_259_26.
- ATP + D-Glutamate + UDP-N-acetylmuramoyl-L-alanine => ADP + H+ + Phosphate + UDP-N-acetylmuramoyl-L-alanyl-D-glutamate in the cytosol. UDP-N-acetylmuramoyl-L-alanyl-D-glutamate synthetase (EC 6.3.2.9), encoded by k141_1585_114 or k141_2599_3.
- Meso-2,6-Diaminoheptanedioate + ATP + UDP-N-acetylmuramoyl-L-alanyl-D-glutamate => ADP + H+ + Phosphate + UDP-N-acetylmuramoyl-L-alanyl-D-gamma-glutamyl-meso-2,6-diaminopimelate in the cytosol. UDP-N-acetylmuramoyl-L-alanyl-D-glutamyl-meso-2,6-diaminopimelate synthetase (EC 6.3.2.13), encoded by k141_1585_111 or k141_2599_1.
- D-Glucose 1-phosphate + H+ + UTP => Diphosphate + UDPglucose in the cytosol. UTP-glucose-1-phosphate uridylyltransferase (irreversible) (EC 2.7.7.64, 2.7.7.9), encoded by k141_1527_59 or k141_312_1 or (k141_1428_20 and k141_312_1).
- D-Fructose 6-phosphate + L-Glutamine => D-Glucosamine 6-phosphate + L-Glutamate in the cytosol. Glutamine-fructose-6-phosphate transaminase (EC 2.6.1.16), encoded by k141_115_63.
- D-Glucosamine 1-phosphate <=> D-Glucosamine 6-phosphate in the cytosol. Phosphoglucosamine mutase (EC 5.4.2.10), encoded by k141_481_161.
- D-Glutamate <=> L-Glutamate in the cytosol. Glutamate racemase (EC 5.1.1.3), encoded by k141_1730_4 or k141_90_139.
- H2O + 1D-myo-Inositol 1-phosphate => Myo-Inositol + Phosphate in the cytosol. Myo-inositol 1-phosphatase (EC 3.1.3.25), encoded by k141_1546_6 or k141_259_12 or k141_9_86.
- H2O + Undecaprenyl diphosphate => H+ + Phosphate + Undecaprenyl phosphate in the cytosol. Undecaprenyl-diphosphatase, encoded by k141_233_28 or k141_2412_42 or k141_481_48.
- H2O + Undecaprenyl diphosphate => H+ + Phosphate + Undecaprenyl phosphate in the extracellular space. Undecaprenyl-diphosphatase (periplasm), encoded by k141_481_48.
- GDP-D-mannose + H2O => GDP + H+ + D-Mannose in the cytosol. GDP-mannose mannosyl hydrolase, encoded by k141_1428_30.
- GDP-D-mannose + H2O => GMP + 2 H+ + D-Mannose 1-phosphate in the cytosol. GDP-mannose phyrophosphatase (EC 3.6.1.-, 3.6.1.21), encoded by k141_2025_41.
- GDP + H+ + D-Mannose 1-phosphate => GDP-D-mannose + Phosphate in the cytosol. Mannose-1-phosphate guanylyltransferase (GDP) (EC 2.7.7.22), encoded by k141_1428_28 or k141_1592_1 or k141_223_3.